muropeptide degradation in an organism or community that the file does not name
Subsystem of BV (cumbof/muODE), a genome-scale metabolic model of an organism or community that the file does not name. It holds 12 reactions and 2 genes.

1. L-cysteinylglycine dipeptidase (rxn00650_c0), EC 3.4.13.18
   H2O + Cys-Gly -> Glycine + L-Cysteine  (cytosol)
   Genes: CP000139_1_1954 or CP000139_1_2390
   KEGG R00899; MetaNetX MNXR95828

2. Nalpha-(beta-alanyl)-L-histidine hydrolase (rxn00865_c0), EC 3.4.13.18
   H2O + Carnosine <-> beta-Alanine + L-Histidine  (cytosol)
   Genes: CP000139_1_1954 or CP000139_1_2390
   KEGG R01166; MetaNetX MNXR106849

3. alpha-Aminobutyryl histidine hydrolase (rxn01464_c0), EC 3.4.13.18
   H2O + Homocarnosine <-> GABA + L-Histidine  (cytosol)
   Genes: CP000139_1_1954 or CP000139_1_2390
   KEGG R01992; MetaNetX MNXR95133

4. L-alanyl-gamma-L-glutamate peptidase (rxn08775_c0), EC 3.4.13.18
   H2O + L-alanine-L-glutamate <-> L-Glutamate + L-Alanine  (cytosol)
   Genes: CP000139_1_1954 or CP000139_1_2390
   MetaNetX MNXR101011

5. aminopeptidase (rxn12633_c0), EC 3.4.13.18
   H2O + ala-L-asp-L -> L-Aspartate + L-Alanine  (cytosol)
   Genes: CP000139_1_1954 or CP000139_1_2390
   MetaNetX MNXR123344

6. aminopeptidase (rxn12635_c0), EC 3.4.13.18
   H2O + Gly-Met -> L-Methionine + Glycine  (cytosol)
   Genes: CP000139_1_1954 or CP000139_1_2390
   MetaNetX MNXR123343

7. aminopeptidase (rxn12637_c0), EC 3.4.13.18
   H2O + gly-asp-L -> L-Aspartate + Glycine  (cytosol)
   Genes: CP000139_1_1954 or CP000139_1_2390
   MetaNetX MNXR123354

8. aminopeptidase (rxn12639_c0), EC 3.4.13.18
   H2O + Ala-Gln -> L-Glutamine + L-Alanine  (cytosol)
   Genes: CP000139_1_1954 or CP000139_1_2390
   MetaNetX MNXR123345

9. aminopeptidase (rxn12641_c0), EC 3.4.13.18
   H2O + L-alanylglycine -> L-Alanine + Glycine  (cytosol)
   Genes: CP000139_1_1954 or CP000139_1_2390
   MetaNetX MNXR123346

10. aminopeptidase (rxn12642_c0), EC 3.4.13.18
   H2O + Ala-His -> L-Alanine + L-Histidine  (cytosol)
   Genes: CP000139_1_1954 or CP000139_1_2390
   MetaNetX MNXR123347

11. aminopeptidase (rxn12643_c0), EC 3.4.13.18
   H2O + Ala-Leu -> L-Alanine + L-Leucine  (cytosol)
   Genes: CP000139_1_1954 or CP000139_1_2390
   MetaNetX MNXR123348

12. aminopeptidase (rxn12646_c0), EC 3.4.13.18
   H2O + Gly-Gln -> L-Glutamine + Glycine  (cytosol)
   Genes: CP000139_1_1954 or CP000139_1_2390
   MetaNetX MNXR123351

Genes: CP000139_1_1954, CP000139_1_2390